One subsystem of SRR9206475.asm1 (Gibbons-Lab/2021_microbiome_course_data), a genome-scale metabolic model of an organism or community that the file does not name: 7 reactions and 6 genes.
The model file names no subsystems; reactions are grouped by the subsystem or pathway that their identifiers have in BiGG, VMH, KEGG or MetaCyc, so a group may be only a fragment of its pathway.

- H+ + Pyruvate + Thiamine diphosphate → CO2 + Hydroxy ethyl Thiamin diphosphate in the cytosol. Acetolactate synthase (EC 2.2.1.6), encoded by k141_825_16.
- Isocitrate + NADP+ ⇌ H+ + NADPH + Oxalosuccinate in the cytosol. Isocitrate:NADP+ oxidoreductase (decarboxylating), encoded by k141_294_123.
- H+ + Oxalosuccinate → 2-Oxoglutarate + CO2 in the cytosol. Oxalosuccinate carboxy-lyase (2-oxoglutarate-forming), encoded by k141_294_123.
- ATP + Sedoheptulose 7-phosphate → ADP + Sedoheptulose 1,7-bisphosphate + H+ in the cytosol. Phosphofructokinase (s7p), encoded by k141_294_118.
- H2O + Menaquinone 7 + Pyruvate → Acetate + CO2 + Menaquinol 7 in the cytosol. Pyruvate:menaquinone oxidoreductase, encoded by k141_903_32.
- Acetate + ATP + CoA → Acetyl-CoA + AMP + Diphosphate in the cytosol. Acetyl-CoA synthetase, encoded by k141_481_58.
- FAD + 2 H+ + Menaquinone 7 + Succinate → FADH2 + Fumarate + Menaquinol 7 in the cytosol. Succinate dehydrogenase dehydrogenase (menaquinone 8 as acceptor), encoded by k141_549_2.

Genes: k141_825_16, k141_481_58, k141_294_123, k141_294_118, k141_903_32, k141_549_2

Subsystem: Energy Production and Conversion